One subsystem of AGORA2 Yersinia enterocolitica subsp enterocolitica WA 314, a genome-scale metabolic model of Yersinia enterocolitica subsp enterocolitica WA 314, version 2.01: 16 reactions and 23 genes.

1. Erythrose 4-phosphate dehydrogenase, EC 1.2.1.72
   D-Erythrose 4-phosphate + Water + Nicotinamide adenine dinucleotide <-> 4-Phospho-D-erythronate + 2 proton + Nicotinamide adenine dinucleotide - reduced  (cytosol)
   Genes: YWA314_RS14180 or YWA314_RS06945
   MetaNetX MNXR1822

2. Erythronate 4-phosphate (4per) dehydrogenase, EC 1.1.1.290
   4-Phospho-D-erythronate + Nicotinamide adenine dinucleotide <-> proton + Nicotinamide adenine dinucleotide - reduced + 2-Oxo-3-hydroxy-4-phosphobutanoate  (cytosol)
   Genes: 1194086.3.1009_4.peg or 1194086.3.2187_4.peg or 1194086.3.2243_3.peg
   MetaNetX MNXR4160

3. O-Phospho-4-hydroxy-L-threonine:2-oxoglutarate aminotransferase, EC 2.6.1.52
   L-glutamate + 2-Oxo-3-hydroxy-4-phosphobutanoate <-> 2-Oxoglutarate + O-Phospho-4-hydroxy-L-threonine  (cytosol)
   Genes: 1194086.3.1974.peg
   MetaNetX MNXR32039

4. 4-Hydroxy-L-threonine synthase, EC 4.2.3.1
   Water + O-Phospho-4-hydroxy-L-threonine -> 4-Hydroxy-L-threonine + hydrogenphosphate  (cytosol)
   Genes: WP_005166954.1 or YWA314_RS19875
   MetaNetX MNXR239

5. NAD-dependent threonine 4-phosphate dehydrogenase, EC 1.1.1.262
   Nicotinamide adenine dinucleotide + O-Phospho-4-hydroxy-L-threonine <-> 2-Amino-3-oxo-4-phosphonooxybutyrate + proton + Nicotinamide adenine dinucleotide - reduced  (cytosol)
   Genes: 1194086.3.108_6.peg
   MetaNetX MNXR85368

6. 4-hydroxythreonine-4-phosphate dehydrogenase, EC 1.1.1.262
   2-Amino-3-oxo-4-phosphonooxybutyrate + proton -> 3-Amino-2-oxopropyl phosphate + Carbon dioxide  (cytosol)
   Genes: WP_005167004.1 or YWA314_RS19735
   MetaNetX MNXR85587

7. pyridoxine 5-phosphate synthase, EC 2.6.99.2
   3-Amino-2-oxopropyl phosphate + 1-deoxy-D-xylulose 5-phosphate -> 2 Water + proton + Pyridoxine 5-phosphate + hydrogenphosphate  (cytosol)
   Genes: 1194086.3.2527.peg
   MetaNetX MNXR8716

8. Pyridoxine 5-Phosphate Oxidase, EC 1.4.3.5
   O2 + Pyridoxine 5-phosphate -> Hydrogen peroxide + Pyridoxal 5-phosphate  (cytosol)
   Genes: 1194086.3.1393.peg
   MetaNetX MNXR4138

9. Pyridoxal 5-Phosphate Phosphatase, EC 3.1.3.74
   Water + Pyridoxal 5-phosphate -> hydrogenphosphate + Pyridoxal  (cytosol)
   Genes: 1194086.3.688_16.peg
   Rhea 20536; KEGG R00173; MetaNetX MNXR103368

10. Pyridoxal Dehydrogenase, EC 1.2.3.8
   Water + O2 + Pyridoxal -> 4-pyridoxate + Hydrogen peroxide  (cytosol)
   Genes: WP_005174210.1 or WP_005175580.1
   MetaNetX MNXR103360

11. Pyridoxal Kinase, EC 2.7.1.35
   ATP + Pyridoxal -> ADP + proton + Pyridoxal 5-phosphate  (cytosol)
   Genes: 1194086.3.1395_11.peg
   Rhea 10227; KEGG R00174; MetaNetX MNXR103361

12. pyridoxine 5-phosphate oxidase (anaerboic, EC 1.4.3.5
   Nicotinamide adenine dinucleotide + Pyridoxine 5-phosphate -> proton + Nicotinamide adenine dinucleotide - reduced + Pyridoxal 5-phosphate  (cytosol)

13. 4-(phosphonooxy)threonine:NAD oxidoreductase
   Nicotinamide adenine dinucleotide + O-Phospho-4-hydroxy-L-threonine <-> 3-Amino-2-oxopropyl phosphate + Carbon dioxide + Nicotinamide adenine dinucleotide - reduced  (cytosol)
   Genes: YWA314_RS19735 or WP_005167004.1

14. Pyridoxamine Kinase, EC 2.7.1.35
   ATP + Pyridoxamine -> ADP + proton + Pyridoxamine 5-phosphate  (cytosol)
   Genes: (YWA314_RS13585 or WP_005165910.1) or (YWA314_RS19880 or WP_005166953.1)
   Rhea 25107; KEGG R02493; MetaNetX MNXR103357

15. Pyridoxamine 5-Phosphate Oxidase, EC 1.4.3.5
   Water + O2 + Pyridoxamine 5-phosphate -> Hydrogen peroxide + Ammonium + Pyridoxal 5-phosphate  (cytosol)
   Genes: YWA314_RS13595 or WP_005167922.1
   MetaNetX MNXR84084

16. Pyridoxine Kinase, EC 2.7.1.35
   ATP + Pyridoxine -> ADP + proton + Pyridoxine 5-phosphate  (cytosol)
   Genes: (WP_005165910.1 or YWA314_RS13585) or (WP_005166953.1 or YWA314_RS19880)
   Rhea 25111; KEGG R01909; MetaNetX MNXR103362

Genes: WP_005166954.1, YWA314_RS19875, WP_005167004.1, YWA314_RS19735, YWA314_RS14180, YWA314_RS06945, 1194086.3.1974.peg, 1194086.3.1393.peg, 1194086.3.2527.peg, 1194086.3.1009_4.peg, 1194086.3.2187_4.peg, 1194086.3.2243_3.peg, 1194086.3.108_6.peg, YWA314_RS13595, WP_005167922.1, YWA314_RS13585, WP_005165910.1, YWA314_RS19880, WP_005166953.1, WP_005174210.1, WP_005175580.1, 1194086.3.1395_11.peg, 1194086.3.688_16.peg

Subsystem: Vitamin B6 metabolism